Lysine degradation - Xanthomonas campestris pv. campestris 8004
KEGG pathway xcb00310
Organism: Xanthomonas campestris pv. campestris 8004 (Prokaryotes > Bacteria > other Gammaproteobacteria > Xanthomonas)
Derived from the reference map by orthology, which does not show that the pathway is active here.
Class: Metabolism > Amino acid metabolism

[Reactions]
  5-Oxopentanoate <=> Glutarate. 5-Oxopentanoate + NAD+ + H2O <=> Glutarate + NADH + H+ (R02401, EC 1.2.1.20). Catalysed by succinate-semialdehyde dehydrogenase / glutarate-semialdehyde dehydrogenase: XC_1780.
  Glutaryl-CoA => Crotonoyl-CoA. Glutaryl-CoA + Electron-transferring flavoprotein <=> Crotonoyl-CoA + Reduced electron-transferring flavoprotein + CO2 (R02488, EC 1.3.8.6). Catalysed by glutaryl-CoA dehydrogenase: XC_2809.
  Crotonoyl-CoA => (S)-3-Hydroxybutanoyl-CoA. (S)-3-Hydroxybutanoyl-CoA <=> Crotonoyl-CoA + H2O (R03026, EC 4.2.1.17). Catalysed by 3-hydroxyacyl-CoA dehydrogenase / enoyl-CoA hydratase / 3-hydroxybutyryl-CoA epimerase: XC_2975.
  (S)-3-Hydroxybutanoyl-CoA <=> Acetoacetyl-CoA. (S)-3-Hydroxybutanoyl-CoA + NAD+ <=> Acetoacetyl-CoA + NADH + H+ (R01975, EC 1.1.1.35). Catalysed by 3-hydroxyacyl-CoA dehydrogenase / enoyl-CoA hydratase / 3-hydroxybutyryl-CoA epimerase: XC_2975.
  Acetoacetyl-CoA => Acetyl-CoA. 2 Acetyl-CoA <=> CoA + Acetoacetyl-CoA (R00238, EC 2.3.1.9). Catalysed by acetyl-CoA C-acetyltransferase: XC_2943, XC_0204.
  L-Lysine <=> D-Lysine (R00460, EC 5.1.1.10). Catalysed by amino-acid racemase: XC_2451.
  L-2-Aminoadipate 6-semialdehyde <=> L-2-Aminoadipate (R13037). Catalysed by L-aminoadipate-semialdehyde dehydrogenase: XC_2445.
  2-Oxoadipate => (R)-2-Hydroxyglutarate. 2-Oxoadipate + Oxygen <=> (R)-2-Hydroxyglutarate + CO2 (R13011, EC 1.13.11.93). Catalysed by 2-oxoadipate dioxygenase/decarboxylase: XC_3865.
  [Dihydrolipoyllysine-residue succinyltransferase] S-glutaryldihydrolipoyllysine => Glutaryl-CoA. Glutaryl-CoA + Enzyme N6-(dihydrolipoyl)lysine <=> CoA + [Dihydrolipoyllysine-residue succinyltransferase] S-glutaryldihydrolipoyllysine (R02571, EC 2.3.1.61). Catalysed by 2-oxoglutarate dehydrogenase E2 component (dihydrolipoamide succinyltransferase): XC_2750.
  Enzyme N6-(dihydrolipoyl)lysine => Enzyme N6-(lipoyl)lysine. Enzyme N6-(dihydrolipoyl)lysine + NAD+ <=> Enzyme N6-(lipoyl)lysine + NADH + H+ (R07618, EC 1.8.1.4). Catalysed by dihydrolipoyl dehydrogenase: XC_2751, XC_3689.
  4-Trimethylammoniobutanal => 4-Trimethylammoniobutanoate. 4-Trimethylammoniobutanal + NAD+ + H2O <=> 4-Trimethylammoniobutanoate + NADH + H+ (R03283, EC 1.2.1.3). Catalysed by aldehyde dehydrogenase (NAD+): XC_3421.
